AGORA2 Cutibacterium acnes HL063PA2: Glycerophospholipid metabolism (part 1 of 2)
Organism: Cutibacterium acnes HL063PA2
160 reactions and 67 genes.

1. 2-Acyl-1-(1-alkenyl)-sn-glycero-3-phosphate hydrolase (AAGPH)
   2-Acyl-1-(1-Alkenyl)-Sn-Glycero-3-Phosphate + H2O ⇌ 1-Alkenyl-2-acylglycerol + 2 H+ + phosphate  (cytosol)
   Genes: WP_032496928.1

2. CDPcholine:1-alkenyl-2-acylglycerol cholinephosphotransferase (AAGCPT)
   1-Alkenyl-2-acylglycerol + CDPcholine ⇌ Choline plasmalogen + CMP + H+  (cytosol)
   Genes: WP_002538665.1

3. 1-tetradecanoyl-sn-glycerol 3-phosphate O-acyltransferase (n-C12:0) (AGPAT120), EC 2.3.1.51
   1-acyl-sn-glycerol 3-phosphate(2-) + Dodecanoyl-ACP (n-C12:0ACP) → acyl carrier protein + 1,2-didodecanoyl-sn-glycerol 3-phosphate  (cytosol)
   Genes: WP_002517791.1 or WP_014166978.1 or WP_002515236.1 or HMPREF9612_RS00220 or WP_002516470.1 or HMPREF9612_RS08560 or HMPREF9612_RS03175
   MetaNetX MNXR68311

4. 2-methylbutanoyl-CoA[acyl-carrier-protein] transferase (2MBCOATA), EC 2.3.1.180
   2-methylbutanoyl-CoA(4-) + acyl carrier protein ⇌ 2-methylbutanoyl-ACP,2-methylbutyryl-ACP + CoA  (cytosol)
   Genes: HMPREF9612_RS02025 or HMPREF9612_RS08090
   MetaNetX MNXR53357

5. 14-methyl-hexa-decanoyl-ACP[acyl-carrier-protein] transferase (AIHPDCOATA), EC 2.3.1.180
   14-methyl-hexa-decanoyl-ACP + CoA ⇌ acyl carrier protein + fa12coa,Anteiso-C17:0 CoA Anteisoheptadecanoyl-CoA  (cytosol)
   Genes: HMPREF9612_RS02025 or HMPREF9612_RS08090
   MetaNetX MNXR53361

6. 12-methyl-tetra-decanoyl-ACP[acyl-carrier-protein] transferase (AIPDCOATA), EC 2.3.1.180
   12-methyl-tetra-decanoyl-ACP + CoA ⇌ acyl carrier protein + fa4coa,Anteiso-C15:0 CoA Anteisopentadecanoyl-CoA  (cytosol)
   Genes: HMPREF9612_RS02025 or HMPREF9612_RS08090
   MetaNetX MNXR53360

7. 2-methylpropionyl-CoA[acyl-carrier-protein] transferase (IBCOATA), EC 2.3.1.180
   acyl carrier protein + isobutyryl-CoA(4-) ⇌ 2-methylpropionyl-ACP,isobutyryl-ACP + CoA  (cytosol)
   Genes: HMPREF9612_RS08090 or HMPREF9612_RS02025
   MetaNetX MNXR53359

8. 14-methyl-pentadecanoyl-ACP[acyl-carrier-protein] transferase (IHDCOATA), EC 2.3.1.180
   14-methyl-pentadecanoyl-ACP + CoA ⇌ acyl carrier protein + fa6coa,Iso-C16:0 CoA Isohexadecanoyl-CoA  (cytosol)
   Genes: HMPREF9612_RS08090 or HMPREF9612_RS02025
   MetaNetX MNXR53365

9. 15-methyl-hexa-decanoyl-ACP[acyl-carrier-protein] transferase (IHPDCOATA), EC 2.3.1.180
   15-methyl-hexa-decanoyl-ACP + CoA ⇌ acyl carrier protein + fa11coa, Iso-C17:0 CoA Isoheptadecanoyl-CoA  (cytosol)
   Genes: HMPREF9612_RS08090 or HMPREF9612_RS02025
   MetaNetX MNXR53363

10. 13-methyl-tetra-decanoyl-ACP[acyl-carrier-protein] transferase (IPDCOATA), EC 2.3.1.180
   13-methyl-tetra-decanoyl-ACP + CoA ⇌ acyl carrier protein + fa3coa,Iso-C15:0 CoA Isopentadecanoyl-CoA  (cytosol)
   Genes: HMPREF9612_RS02025 or HMPREF9612_RS08090
   MetaNetX MNXR53362

11. 12-methyl-tridecanoyl-ACP[acyl-carrier-protein] transferase (ITDCOATA), EC 2.3.1.180
   12-methyl-tridecanoyl-ACP + CoA ⇌ acyl carrier protein + fa1coa,Iso-C14:0 CoA Isotetradecanoyl-CoA  (cytosol)
   Genes: HMPREF9612_RS02025 or HMPREF9612_RS08090
   MetaNetX MNXR53364

12. 3-methylbutanoyl-CoA[acyl-carrier-protein] transferase (IVCOATA), EC 2.3.1.180
   acyl carrier protein + Isovaleryl-CoA ⇌ 3-methylbutanoyl-ACP,isovaleryl-ACP + CoA  (cytosol)
   Genes: HMPREF9612_RS02025 or HMPREF9612_RS08090
   MetaNetX MNXR53358

13. hexadecanoyl-ACP[acyl-carrier-protein] transferase (PMTCOATA), EC 2.3.1.180
   CoA + Palmitoyl-ACP (n-C16:0ACP) ⇌ acyl carrier protein + Palmitoyl-CoA (n-C16:0CoA)  (cytosol)
   Genes: HMPREF9612_RS02025 or HMPREF9612_RS08090
   MetaNetX MNXR78083

14. stearyl-ACP[acyl-carrier-protein] transferase (STCOATA), EC 2.3.1.180
   CoA + Octadecanoyl-ACP (n-C18:0ACP) ⇌ acyl carrier protein + Stearoyl-CoA (n-C18:0CoA)  (cytosol)
   Genes: HMPREF9612_RS02025 or HMPREF9612_RS08090
   MetaNetX MNXR53368

15. tetradecanoyl-ACP[acyl-carrier-protein] transferase (TDCOATA), EC 2.3.1.180
   CoA + Myristoyl-ACP (n-C14:0ACP) ⇌ acyl carrier protein + Tetradecanoyl-CoA (n-C14:0CoA)  (cytosol)
   Genes: HMPREF9612_RS08090 or HMPREF9612_RS02025
   MetaNetX MNXR53366

16. myristoyl-1-acylglycerol-3-phosphate O-acyltransferase (ACOAAGPAT140), EC 2.3.1.51
   1-tetradecanoyl-sn-glycerol 3-phosphate + Tetradecanoyl-CoA (n-C14:0CoA) → CoA + 1,2-ditetradecanoyl-sn-glycerol 3-phosphate  (cytosol)
   Genes: WP_002516470.1 or WP_002515236.1 or HMPREF9612_RS00220 or HMPREF9612_RS03175 or HMPREF9612_RS08560 or WP_002517791.1 or WP_014166978.1
   MetaNetX MNXR94333

17. CDP-diacylglycerol synthetase (n-C14:0) (DASYN140), EC 2.7.7.41
   CTP + H+ + 1,2-ditetradecanoyl-sn-glycerol 3-phosphate → CDP-1,2-ditetradecanoylglycerol + Diphosphate  (cytosol)
   Genes: HMPREF9612_RS09670 or WP_002530354.1
   MetaNetX MNXR82152

18. Phosphatidylglycerol synthase (n-C14:0) (PGSA140), EC 2.7.8.5
   CDP-1,2-ditetradecanoylglycerol + Glycerol 3-phosphate → CMP + H+ + Phosphatidylglycerophosphate (ditetradecanoyl, n-C14:0)  (cytosol)
   Genes: WP_002518986.1 or WP_002513638.1 or HMPREF9612_RS01555 or WP_002517845.1 or HMPREF9612_RS01550 or HMPREF9612_RS01915
   MetaNetX MNXR69693

19. stearoyl-1-acylglycerol-3-phosphate O-acyltransferase (ACOAAGPAT180), EC 2.3.1.51
   1-octadecanoyl-sn-glycerol 3-phosphate + Stearoyl-CoA (n-C18:0CoA) → CoA + 1,2-dioctadecanoyl-sn-glycerol 3-phosphate  (cytosol)
   Genes: HMPREF9612_RS08560 or HMPREF9612_RS03175 or HMPREF9612_RS00220 or WP_002515236.1 or WP_002516470.1 or WP_014166978.1 or WP_002517791.1
   MetaNetX MNXR94334

20. CDP-diacylglycerol synthetase (n-C18:0) (DASYN180), EC 2.7.7.41
   CTP + H+ + 1,2-dioctadecanoyl-sn-glycerol 3-phosphate → CDP-1,2-dioctadecanoylglycerol + Diphosphate  (cytosol)
   Genes: WP_002530354.1 or HMPREF9612_RS09670
   MetaNetX MNXR82154

21. Phosphatidylglycerol synthase (n-C18:0) (PGSA180), EC 2.7.8.5
   CDP-1,2-dioctadecanoylglycerol + Glycerol 3-phosphate → CMP + H+ + Phosphatidylglycerophosphate (dioctadecanoyl, n-C18:0)  (cytosol)
   Genes: WP_002518986.1 or WP_002513638.1 or HMPREF9612_RS01555 or HMPREF9612_RS01915 or WP_002517845.1 or HMPREF9612_RS01550
   MetaNetX MNXR69698

22. phosphatidylglycerol phosphate phosphatase (n-C18:0) (PGPP180), EC 3.1.3.27
   H2O + Phosphatidylglycerophosphate (dioctadecanoyl, n-C18:0) → Phosphatidylglycerol (dioctadecanoyl, n-C18:0) + phosphate  (cytosol)
   MetaNetX MNXR69686

23. stearoyl-cardiolipin synthase (CLPNS180), EC 2.7.8.-
   2 Phosphatidylglycerol (dioctadecanoyl, n-C18:0) ⇌ cardiolipin (tetraoctadecanoyl, n-C18:0) + Glycerol  (cytosol)
   Genes: HMPREF9612_RS12600
   MetaNetX MNXR80555

24. myristoyl-cardiolipin synthase (CLPNS140), EC 2.7.8.-
   2 Phosphatidylglycerol (ditetradecanoyl, n-C14:0) ⇌ cardiolipin (tetratetradecanoyl, n-C14:0) + Glycerol  (cytosol)
   Genes: HMPREF9612_RS12600
   MetaNetX MNXR94338

25. palmitoyl-cardiolipin synthase (CLPNS160), EC 2.7.8.-
   2 Phosphatidylglycerol (dihexadecanoyl, n-C16:0) ⇌ cardiolipin (tetrahexadecanoyl, n-C16:0) + Glycerol  (cytosol)
   Genes: HMPREF9612_RS12600
   MetaNetX MNXR80553

26. anteisopentadecanoyl-cardiolipin synthase (CLPNSAI15), EC 2.7.8.-
   2 Phosphatidylglycerol (12-methyl-tetradecanoyl, anteiso-C15) ⇌ cardiolipin (12-methyl-tetradecanoyl, anteiso-C15) + Glycerol  (cytosol)
   Genes: HMPREF9612_RS12600
   MetaNetX MNXR80560

27. anteisoheptadecanoyl-cardiolipin synthase (CLPNSAI17), EC 2.7.8.-
   2 Phosphatidylglycerol (14-methyl-hexadecanoyl, anteiso-C17) ⇌ cardiolipin (14-methyl-hexadecanoyl, anteiso-C17) + Glycerol  (cytosol)
   Genes: HMPREF9612_RS12600
   MetaNetX MNXR80557

28. isotetradecanoyl-cardiolipin synthase (CLPNSI14), EC 2.7.8.-
   2 Phosphatidylglycerol (12-methyltridecanoyl, iso-C14) ⇌ cardiolipin (12-methyl-tridecanoyl, iso-C14) + Glycerol  (cytosol)
   Genes: HMPREF9612_RS12600
   MetaNetX MNXR80558

29. isopentadecanoyl-cardiolipin synthase (CLPNSI15), EC 2.7.8.-
   2 Phosphatidylglycerol (13-methyltetradecanoyl, iso-C15) ⇌ cardiolipin (13-methyl-tetradecanoyl, iso-C15) + Glycerol  (cytosol)
   Genes: HMPREF9612_RS12600
   MetaNetX MNXR80559

30. isohexadecanoyl-cardiolipin synthase (CLPNSI16), EC 2.7.8.-
   2 Phosphatidylglycerol (14-methylpentadecanoyl, iso-C16) ⇌ cardiolipin (14-methyl-pentadecanoyl, iso-C16) + Glycerol  (cytosol)
   Genes: HMPREF9612_RS12600
   MetaNetX MNXR80561

31. isoheptadecanoyl-cardiolipin synthase (CLPNSI17), EC 2.7.8.-
   2 Phosphatidylglycerol (15-methyl-hexadecanoyl, iso-C17) ⇌ cardiolipin (15-methyl-hexadecanoyl, iso-C17) + Glycerol  (cytosol)
   Genes: HMPREF9612_RS12600
   MetaNetX MNXR80556

32. Glycerol Kinase (GLYK), EC 2.7.1.30
   ATP + Glycerol → ADP + Glycerol 3-phosphate + H+  (cytosol)
   Genes: HMPREF9612_RS07970 or WP_002538484.1
   Rhea 21647; KEGG R00847; MetaNetX MNXR100348

33. glycerol-3-phosphate acyltransferase (C18:0) (G3PAT180), EC 2.3.1.15
   Glycerol 3-phosphate + Octadecanoyl-ACP (n-C18:0ACP) → 1-octadecanoyl-sn-glycerol 3-phosphate + acyl carrier protein  (cytosol)
   MetaNetX MNXR82926

34. 1-octadecanoyl-sn-glycerol 3-phosphate O-acyltransferase (n-C18:0) (AGPAT180), EC 2.3.1.51
   1-octadecanoyl-sn-glycerol 3-phosphate + Octadecanoyl-ACP (n-C18:0ACP) → acyl carrier protein + 1,2-dioctadecanoyl-sn-glycerol 3-phosphate  (cytosol)
   Genes: WP_014166978.1 or WP_002517791.1 or HMPREF9612_RS03175 or HMPREF9612_RS08560 or WP_002516470.1 or WP_002515236.1 or HMPREF9612_RS00220
   MetaNetX MNXR81586

35. Phosphatidate phosphatase (n-C18:0) (PAPA180), EC 3.1.3.4
   H2O + 1,2-dioctadecanoyl-sn-glycerol 3-phosphate → 1,2-Diacyl-sn-glycerol (dioctadecanoyl, n-C18:0) + phosphate  (cytosol)
   MetaNetX MNXR94236

36. diacylglycerol kinase (n-C18:0) (DAGK180), EC 2.7.1.107
   1,2-Diacyl-sn-glycerol (dioctadecanoyl, n-C18:0) + ATP → ADP + H+ + 1,2-dioctadecanoyl-sn-glycerol 3-phosphate  (cytosol)
   Genes: WP_002515033.1 or WP_002522165.1
   MetaNetX MNXR94183

37. Lysophospholipase L1 (2-acylglycerophosphotidate, n-C18:0) (LPLIPAL1A180), EC 3.1.1.5
   1-octadecanoyl-sn-glycerol 3-phosphate + H2O → Glycerol 3-phosphate + H+ + octadecanoate (n-C18:0)  (cytosol)
   Genes: (WP_002518388.1 or HMPREF9612_RS08875 or HMPREF9612_RS03805 or WP_002530379.1 or WP_073860679.1 or HMPREF9612_RS03810) or (HMPREF9612_RS10265 or HMPREF9612_RS10155 or HMPREF9612_RS10270 or HMPREF9612_RS10150)
   MetaNetX MNXR69336

38. anteisoheptadecanoyl-glycerol-3-phosphate O-acyltransferase (G3PATAI17), EC 2.3.1.15
   fa12coa,Anteiso-C17:0 CoA Anteisoheptadecanoyl-CoA + Glycerol 3-phosphate → 1-anteisoheptadecanoyl-sn-glycerol 3-phosphate (14-methyl-hexadecanoyl, anteiso-C17) + CoA  (cytosol)
   MetaNetX MNXR28663

39. anteisoheptadecanoyl-1-acylglycerol-3-phosphate O-acyltransferase (ACOAAGPATAI17), EC 2.3.1.51
   1-anteisoheptadecanoyl-sn-glycerol 3-phosphate (14-methyl-hexadecanoyl, anteiso-C17) + fa12coa,Anteiso-C17:0 CoA Anteisoheptadecanoyl-CoA → CoA + 1,2-dianteisoheptadecanoyl-sn-glycerol 3-phosphate (14-methyl-hexadecanoyl, anteiso-C17)  (cytosol)
   Genes: WP_002517791.1 or WP_014166978.1 or WP_002516470.1 or WP_002515236.1 or HMPREF9612_RS00220 or HMPREF9612_RS03175 or HMPREF9612_RS08560
   MetaNetX MNXR28671

40. anteisoheptadecanoyl-phosphatidate cytidylyltransferase (DASYNAI17), EC 2.7.7.41
   CTP + H+ + 1,2-dianteisoheptadecanoyl-sn-glycerol 3-phosphate (14-methyl-hexadecanoyl, anteiso-C17) → CDP-1,2-dianteisoheptadecanoylglycerol (14-methyl-hexadecanoyl, anteiso-C17) + Diphosphate  (cytosol)
   Genes: WP_002530354.1 or HMPREF9612_RS09670
   MetaNetX MNXR80502

41. anteisoheptadecanoyl-CDPdiacylglycerolsn-glycerol-3-phosphate 3-phosphatidyltransferase (PGSAAI17), EC 2.7.8.5
   CDP-1,2-dianteisoheptadecanoylglycerol (14-methyl-hexadecanoyl, anteiso-C17) + Glycerol 3-phosphate → CMP + H+ + Phosphatidylglycerophosphate (14-methyl-hexadecanoyl, anteiso-C17)  (cytosol)
   Genes: HMPREF9612_RS01550 or WP_002517845.1 or HMPREF9612_RS01915 or WP_002513638.1 or WP_002518986.1 or HMPREF9612_RS01555
   MetaNetX MNXR28717

42. anteisoheptadecanoyl-Phosphatidylglycerophosphate phosphohydrolase (PGPPAI17), EC 3.1.3.27
   H2O + Phosphatidylglycerophosphate (14-methyl-hexadecanoyl, anteiso-C17) → Phosphatidylglycerol (14-methyl-hexadecanoyl, anteiso-C17) + phosphate  (cytosol)
   MetaNetX MNXR28723

43. anteisoheptadecanoyl-CDPdiacylglycerol-serine O-phosphatidyltransferase (PSSAAI17), EC 2.7.8.8
   CDP-1,2-dianteisoheptadecanoylglycerol (14-methyl-hexadecanoyl, anteiso-C17) + L-serine → CMP + H+ + Phosphatidylserine (14-methyl-hexadecanoyl, anteiso-C17)  (cytosol)
   MetaNetX MNXR28684

44. anteisoheptadecanoyl-phosphatidylserine decarboxylase (PSDAI17), EC 4.1.1.65
   H+ + Phosphatidylserine (14-methyl-hexadecanoyl, anteiso-C17) → CO2 + Phosphatidylethanolamine (14-methyl-hexadecanoyl, anteiso-C17)  (cytosol)
   MetaNetX MNXR28690

45. anteisoheptadecanoyl-phosphatidic acid phosphatase (PAAI17P), EC 3.1.3.4
   H2O + 1,2-dianteisoheptadecanoyl-sn-glycerol 3-phosphate (14-methyl-hexadecanoyl, anteiso-C17) → 1,2-Dianteisoheptadecanoyl-sn-glycerol + phosphate  (cytosol)
   MetaNetX MNXR28696

46. anteisoheptadecanoyl-UDP-glucosyltransferase (monoglucosyl) (AIHDUDPMG)
   1,2-Dianteisoheptadecanoyl-sn-glycerol + UDPglucose ⇌ H+ + Monoglucosyl-1,2 dianteisoheptadecanoylglycerol + UDP  (cytosol)
   MetaNetX MNXR80529

47. anteisoheptadecanoyl-UDP-glucosyltransferase (diglucosyl) (AIHDUPDG)
   Monoglucosyl-1,2 dianteisoheptadecanoylglycerol + UDPglucose ⇌ Diglucosyl-1,2 dianteisoheptadecanoylglycerol + H+ + UDP  (cytosol)
   MetaNetX MNXR80520

48. anteisoheptadecanoyl-Diacylglycerol kinase (IAHDGK), EC 2.7.1.107
   1,2-Dianteisoheptadecanoyl-sn-glycerol + ATP → ADP + H+ + 1,2-dianteisoheptadecanoyl-sn-glycerol 3-phosphate (14-methyl-hexadecanoyl, anteiso-C17)  (cytosol)
   Genes: WP_002515033.1 or WP_002522165.1
   MetaNetX MNXR28711

49. isoheptadecanoyl-glycerol-3-phosphate O-acyltransferase (G3PATI17), EC 2.3.1.15
   Glycerol 3-phosphate + fa11coa, Iso-C17:0 CoA Isoheptadecanoyl-CoA → 1-isoheptadecanoyl-sn-glycerol 3-phosphate (15-methyl-hexadecanoyl, iso-C17) + CoA  (cytosol)
   MetaNetX MNXR28662

50. isoheptadecanoyl-1-acylglycerol-3-phosphate O-acyltransferase (ACOAAGPATI17), EC 2.3.1.51
   1-isoheptadecanoyl-sn-glycerol 3-phosphate (15-methyl-hexadecanoyl, iso-C17) + fa11coa, Iso-C17:0 CoA Isoheptadecanoyl-CoA → CoA + 1,2-diisoheptadecanoyl-sn-glycerol 3-phosphate (15-methyl-hexadecanoyl, iso-C17)  (cytosol)
   Genes: WP_014166978.1 or WP_002517791.1 or HMPREF9612_RS08560 or HMPREF9612_RS03175 or HMPREF9612_RS00220 or WP_002515236.1 or WP_002516470.1
   MetaNetX MNXR28672

51. isoheptadecanoyl-phosphatidate cytidylyltransferase (DASYNI17), EC 2.7.7.41
   CTP + H+ + 1,2-diisoheptadecanoyl-sn-glycerol 3-phosphate (15-methyl-hexadecanoyl, iso-C17) → CDP-1,2-diisoheptadecanoylglycerol (15-methyl-hexadecanoyl, iso-C17) + Diphosphate  (cytosol)
   Genes: HMPREF9612_RS09670 or WP_002530354.1
   MetaNetX MNXR80501

52. isoheptadecanoyl-CDPdiacylglycerolsn-glycerol-3-phosphate 3-phosphatidyltransferase (PGSAI17), EC 2.7.8.5
   CDP-1,2-diisoheptadecanoylglycerol (15-methyl-hexadecanoyl, iso-C17) + Glycerol 3-phosphate → CMP + H+ + Phosphatidylglycerophosphate (15-methyl-hexadecanoyl, iso-C17)  (cytosol)
   Genes: HMPREF9612_RS01555 or WP_002518986.1 or WP_002513638.1 or WP_002517845.1 or HMPREF9612_RS01915 or HMPREF9612_RS01550
   MetaNetX MNXR28716

53. isoheptadecanoyl-Phosphatidylglycerophosphate phosphohydrolase (PGPPI17), EC 3.1.3.27
   H2O + Phosphatidylglycerophosphate (15-methyl-hexadecanoyl, iso-C17) → Phosphatidylglycerol (15-methyl-hexadecanoyl, iso-C17) + phosphate  (cytosol)
   MetaNetX MNXR28722

54. isoheptadecanoyl-CDPdiacylglycerol-serine O-phosphatidyltransferase (PSSAI17), EC 2.7.8.8
   CDP-1,2-diisoheptadecanoylglycerol (15-methyl-hexadecanoyl, iso-C17) + L-serine → CMP + H+ + Phosphatidylserine (15-methyl-hexadecanoyl, iso-C17)  (cytosol)
   MetaNetX MNXR28683

55. isoheptadecanoyl-phosphatidylserine decarboxylase (PSDI17), EC 4.1.1.65
   H+ + Phosphatidylserine (15-methyl-hexadecanoyl, iso-C17) → CO2 + Phosphatidylethanolamine (15-methyl-hexadecanoyl, iso-C17)  (cytosol)
   MetaNetX MNXR28689

56. isoheptadecanoyl-phosphatidic acid phosphatase (PAI17P), EC 3.1.3.4
   H2O + 1,2-diisoheptadecanoyl-sn-glycerol 3-phosphate (15-methyl-hexadecanoyl, iso-C17) → 1,2-Diisoheptadecanoyl-sn-glycerol + phosphate  (cytosol)
   MetaNetX MNXR28695

57. isoheptadecanoyl-Diacylglycerol kinase (IHDGK), EC 2.7.1.107
   1,2-Diisoheptadecanoyl-sn-glycerol + ATP → ADP + H+ + 1,2-diisoheptadecanoyl-sn-glycerol 3-phosphate (15-methyl-hexadecanoyl, iso-C17)  (cytosol)
   Genes: WP_002522165.1 or WP_002515033.1
   MetaNetX MNXR28710

58. glycerol-3-phosphate cytidylyltransferase (G3PCT), EC 2.7.7.39
   CTP + Glycerol 3-phosphate + H+ → CDPglycerol + Diphosphate  (cytosol)
   MetaNetX MNXR99874

59. Glycerol-3-Phosphate Dehydrogenase (NAD) (G3PD1), EC 1.1.1.94
   Glycerol 3-phosphate + NAD+ ⇌ Dihydroxyacetone phosphate + H+ + NADH  (cytosol)
   MetaNetX MNXR2438

60. Alkaline Phosphatase (ALKP), EC 3.1.3.1
   Dihydroxyacetone phosphate + H2O → glycerone + phosphate  (cytosol)
   Genes: WP_002515785.1 or WP_002524882.1 or WP_002515940.1 or WP_002515873.1
   MetaNetX MNXR662

61. dihydroxyacetone kinase (DHAK), EC 2.7.1.29
   ATP + glycerone → ADP + Dihydroxyacetone phosphate + H+  (cytosol)
   Genes: HMPREF9612_RS03670
   MetaNetX MNXR1537

62. glycerol-3-phosphate dehydrogenase (ubiquinone-8) (G3PD5), EC 1.1.99.5
   Glycerol 3-phosphate + Ubiquinone-8 → Dihydroxyacetone phosphate + Ubiquinol-8  (cytosol)
   Genes: WP_002516474.1
   MetaNetX MNXR69074

63. glycerol-3-phosphate dehydrogenase (menaquinone-8) (G3PD6), EC 1.1.99.5
   Glycerol 3-phosphate + Menaquinone 8 → Dihydroxyacetone phosphate + Menaquinol 8  (cytosol)
   Genes: HMPREF9612_RS08620 and (HMPREF9612_RS08615 or WP_002516442.1)
   MetaNetX MNXR26706

64. glycerol-3-phosphate dehydrogenase (demethylmenaquinone-8) (G3PD7), EC 1.1.99.5
   2-Demethylmenaquinone 8 + Glycerol 3-phosphate → 2-Demethylmenaquinol 8 + Dihydroxyacetone phosphate  (cytosol)
   Genes: HMPREF9612_RS08620 and (HMPREF9612_RS08615 or WP_002516442.1)
   MetaNetX MNXR69075

65. glycerol 3 phosphate dehydrogenase FAD irreversible (G3PD8i)
   FAD + Glycerol 3-phosphate → Dihydroxyacetone phosphate + FADH2  (cytosol)
   Genes: (WP_002516442.1 or HMPREF9612_RS08615) or HMPREF9612_RS08620 or WP_002516474.1

66. Phosphatidylglycerol synthase (n-C12:0) (PGSA120), EC 2.7.8.5
   CDP-1,2-didodecanoylglycerol + Glycerol 3-phosphate → CMP + H+ + Phosphatidylglycerophosphate (didodecanoyl, n-C12:0)  (cytosol)
   Genes: WP_002518986.1 or HMPREF9612_RS01555 or WP_002513638.1 or WP_002517845.1 or HMPREF9612_RS01550 or HMPREF9612_RS01915
   MetaNetX MNXR69692

67. Phosphatidylglycerol synthase (n-C14:1) (PGSA141), EC 2.7.8.5
   CDP-1,2-ditetradec-7-enoylglycerol + Glycerol 3-phosphate → CMP + H+ + Phosphatidylglycerophosphate (ditetradec-7-enoyl, n-C14:1)  (cytosol)
   Genes: WP_002513638.1 or WP_002518986.1 or HMPREF9612_RS01555 or HMPREF9612_RS01915 or WP_002517845.1 or HMPREF9612_RS01550
   MetaNetX MNXR69694

68. Phosphatidylglycerol synthase (n-C16:0) (PGSA160), EC 2.7.8.5
   CDP-1,2-dihexadecanoylglycerol + Glycerol 3-phosphate → CMP + H+ + Phosphatidylglycerophosphate (dihexadecanoyl, n-C16:0)  (cytosol)
   Genes: WP_002518986.1 or HMPREF9612_RS01555 or WP_002513638.1 or WP_002517845.1 or HMPREF9612_RS01550 or HMPREF9612_RS01915
   MetaNetX MNXR69695

69. Phosphatidylglycerol synthase (n-C16:1) (PGSA161), EC 2.7.8.5
   CDP-1,2-dihexadec-9-enoylglycerol + Glycerol 3-phosphate → CMP + H+ + Phosphatidylglycerophosphate (dihexadec-9-enoyl, n-C16:1)  (cytosol)
   Genes: WP_002517845.1 or HMPREF9612_RS01550 or HMPREF9612_RS01915 or WP_002518986.1 or HMPREF9612_RS01555 or WP_002513638.1
   MetaNetX MNXR69697

70. Phosphatidylglycerol synthase (n-C18:1) (PGSA181), EC 2.7.8.5
   CDP-1,2-dioctadec-11-enoylglycerol + Glycerol 3-phosphate → CMP + H+ + Phosphatidylglycerophosphate (dioctadec-11-enoyl, n-C18:1)  (cytosol)
   Genes: HMPREF9612_RS01555 or WP_002518986.1 or WP_002513638.1 or HMPREF9612_RS01550 or WP_002517845.1 or HMPREF9612_RS01915
   MetaNetX MNXR69699

71. anteisopentadecanoyl-CDPdiacylglycerolsn-glycerol-3-phosphate 3-phosphatidyltransferase (PGSAAI15), EC 2.7.8.5
   CDP-1,2-dianteisopentadecanoylglycerol (12-methyl-tetradecanoyl, anteiso-C15) + Glycerol 3-phosphate → CMP + H+ + Phosphatidylglycerophosphate (12-methyl-tetradecanoyl, anteiso-C15)  (cytosol)
   Genes: WP_002517845.1 or HMPREF9612_RS01915 or HMPREF9612_RS01550 or HMPREF9612_RS01555 or WP_002518986.1 or WP_002513638.1
   MetaNetX MNXR28720

72. isotetradecanoyl-CDPdiacylglycerolsn-glycerol-3-phosphate 3-phosphatidyltransferase (PGSAI14), EC 2.7.8.5
   CDP-1,2-diisotetradecanoylglycerol (12-methyl-tridecanoyl, iso-C14) + Glycerol 3-phosphate → CMP + H+ + Phosphatidylglycerophosphate (12-methyltridecanoyl, iso-C14)  (cytosol)
   Genes: HMPREF9612_RS01550 or WP_002517845.1 or HMPREF9612_RS01915 or WP_002518986.1 or WP_002513638.1 or HMPREF9612_RS01555
   MetaNetX MNXR28718

73. isopentadecanoyl-CDPdiacylglycerolsn-glycerol-3-phosphate 3-phosphatidyltransferase (PGSAI15), EC 2.7.8.5
   CDP-1,2-diisopentadecanoylglycerol (13-methyl-tetradecanoyl, iso-C15) + Glycerol 3-phosphate → CMP + H+ + Phosphatidylglycerophosphate (13-methyltetradecanoyl, iso-C15)  (cytosol)
   Genes: HMPREF9612_RS01915 or WP_002517845.1 or HMPREF9612_RS01550 or HMPREF9612_RS01555 or WP_002518986.1 or WP_002513638.1
   MetaNetX MNXR28719

74. isohexadecanoyl-CDPdiacylglycerolsn-glycerol-3-phosphate 3-phosphatidyltransferase (PGSAI16), EC 2.7.8.5
   CDP-1,2-diisohexadecanoylglycerol (14-methyl-pentadecanoyl, iso-C16) + Glycerol 3-phosphate → CMP + H+ + Phosphatidylglycerophosphate (14-methylpentadecanoyl, iso-C16)  (cytosol)
   Genes: HMPREF9612_RS01555 or WP_002518986.1 or WP_002513638.1 or HMPREF9612_RS01915 or WP_002517845.1 or HMPREF9612_RS01550
   MetaNetX MNXR28721

75. Phosphatidylserine syntase (n-C18:0) (PSSA180), EC 2.7.8.8
   CDP-1,2-dioctadecanoylglycerol + L-serine → CMP + H+ + phosphatidylserine (dioctadecanoyl, n-C18:0)  (cytosol)
   MetaNetX MNXR69817

76. Phosphatidylserine decarboxylase (n-C18:0) (PSD180), EC 4.1.1.65
   H+ + phosphatidylserine (dioctadecanoyl, n-C18:0) → CO2 + phosphatidylethanolamine (dioctadecanoyl, n-C18:0)  (cytosol)
   MetaNetX MNXR69806

77. palmitoyl-1-acylglycerol-3-phosphate O-acyltransferase (ACOAAGPAT160), EC 2.3.1.51
   1-hexadecanoyl-sn-glycerol 3-phosphate + Palmitoyl-CoA (n-C16:0CoA) → CoA + 1,2-dihexadecanoyl-sn-glycerol 3-phosphate  (cytosol)
   Genes: WP_014166978.1 or WP_002517791.1 or HMPREF9612_RS08560 or HMPREF9612_RS03175 or WP_002515236.1 or HMPREF9612_RS00220 or WP_002516470.1
   MetaNetX MNXR94332

78. CDP-diacylglycerol synthetase (n-C16:0) (DASYN160), EC 2.7.7.41
   CTP + H+ + 1,2-dihexadecanoyl-sn-glycerol 3-phosphate → CDP-1,2-dihexadecanoylglycerol + Diphosphate  (cytosol)
   Genes: WP_002530354.1 or HMPREF9612_RS09670
   MetaNetX MNXR82153

79. isotetradecanoyl-1-acylglycerol-3-phosphate O-acyltransferase (ACOAAGPATI14), EC 2.3.1.51
   1-isotetradecanoyl-sn-glycerol 3-phosphate (12-methyl-tridecanoyl, iso-C14) + fa1coa,Iso-C14:0 CoA Isotetradecanoyl-CoA → CoA + H+ + 1,2-diisotetradecanoyl-sn-glycerol 3-phosphate (12-methyl-tridecanoyl, iso-C14)  (cytosol)
   Genes: HMPREF9612_RS08560 or HMPREF9612_RS03175 or HMPREF9612_RS00220 or WP_002515236.1 or WP_002516470.1 or WP_014166978.1 or WP_002517791.1
   MetaNetX MNXR28673

80. isotetradecanoyl-phosphatidate cytidylyltransferase (DASYNI14), EC 2.7.7.41
   CTP + H+ + 1,2-diisotetradecanoyl-sn-glycerol 3-phosphate (12-methyl-tridecanoyl, iso-C14) → CDP-1,2-diisotetradecanoylglycerol (12-methyl-tridecanoyl, iso-C14) + Diphosphate  (cytosol)
   Genes: HMPREF9612_RS09670 or WP_002530354.1
   MetaNetX MNXR80503

81. isopentadecanoyl-1-acylglycerol-3-phosphate O-acyltransferase (ACOAAGPATI15), EC 2.3.1.51
   1-isopentadecanoyl-sn-glycerol 3-phosphate (13-methyl-tetradecanoyl, iso-C15) + fa3coa,Iso-C15:0 CoA Isopentadecanoyl-CoA → CoA + H+ + 1,2-diisopentadecanoyl-sn-glycerol 3-phosphate (13-methyl-tetradecanoyl, iso-C15)  (cytosol)
   Genes: WP_014166978.1 or WP_002517791.1 or HMPREF9612_RS08560 or HMPREF9612_RS03175 or HMPREF9612_RS00220 or WP_002515236.1 or WP_002516470.1
   MetaNetX MNXR28674

82. isopentadecanoyl-phosphatidate cytidylyltransferase (DASYNI15), EC 2.7.7.41
   CTP + H+ + 1,2-diisopentadecanoyl-sn-glycerol 3-phosphate (13-methyl-tetradecanoyl, iso-C15) → CDP-1,2-diisopentadecanoylglycerol (13-methyl-tetradecanoyl, iso-C15) + Diphosphate  (cytosol)
   Genes: HMPREF9612_RS09670 or WP_002530354.1
   MetaNetX MNXR80504

83. isohexadecanoyl-1-acylglycerol-3-phosphate O-acyltransferase (ACOAAGPATI16), EC 2.3.1.51
   1-isohexadecanoyl-sn-glycerol 3-phosphate (14-methyl-pentadecanoyl, iso-C16) + fa6coa,Iso-C16:0 CoA Isohexadecanoyl-CoA → CoA + H+ + 1,2-diisohexadecanoyl-sn-glycerol 3-phosphate (14-methyl-pentadecanoyl, iso-C16)  (cytosol)
   Genes: WP_002517791.1 or WP_014166978.1 or HMPREF9612_RS00220 or WP_002515236.1 or WP_002516470.1 or HMPREF9612_RS08560 or HMPREF9612_RS03175
   MetaNetX MNXR28676

84. isohexadecanoyl-phosphatidate cytidylyltransferase (DASYNI16), EC 2.7.7.41
   CTP + H+ + 1,2-diisohexadecanoyl-sn-glycerol 3-phosphate (14-methyl-pentadecanoyl, iso-C16) → CDP-1,2-diisohexadecanoylglycerol (14-methyl-pentadecanoyl, iso-C16) + Diphosphate  (cytosol)
   Genes: WP_002530354.1 or HMPREF9612_RS09670
   MetaNetX MNXR80506

85. anteisopentadecanoyl-1-acylglycerol-3-phosphate O-acyltransferase (ACOAAGPATAI15), EC 2.3.1.51
   1-anteisopentadecanoyl-sn-glycerol 3-phosphate (12-methyl-tetradecanoyl, anteiso-C15) + fa4coa,Anteiso-C15:0 CoA Anteisopentadecanoyl-CoA → CoA + H+ + 1,2-dianteisopentadecanoyl-sn-glycerol 3-phosphate (12-methyl-tetradecanoyl, anteiso-C15)  (cytosol)
   Genes: HMPREF9612_RS08560 or HMPREF9612_RS03175 or WP_002515236.1 or HMPREF9612_RS00220 or WP_002516470.1 or WP_014166978.1 or WP_002517791.1
   MetaNetX MNXR28675

86. anteisopentadecanoyl-phosphatidate cytidylyltransferase (DASYNAI15), EC 2.7.7.41
   CTP + H+ + 1,2-dianteisopentadecanoyl-sn-glycerol 3-phosphate (12-methyl-tetradecanoyl, anteiso-C15) → CDP-1,2-dianteisopentadecanoylglycerol (12-methyl-tetradecanoyl, anteiso-C15) + Diphosphate  (cytosol)
   Genes: WP_002530354.1 or HMPREF9612_RS09670
   MetaNetX MNXR80505

87. CDP-diacylglycerol synthetase (n-C12:0) (DASYN120), EC 2.7.7.41
   CTP + H+ + 1,2-didodecanoyl-sn-glycerol 3-phosphate → CDP-1,2-didodecanoylglycerol + Diphosphate  (cytosol)
   Genes: WP_002530354.1 or HMPREF9612_RS09670
   MetaNetX MNXR68647

88. 1-tetradecanoyl-sn-glycerol 3-phosphate O-acyltransferase (n-C14:0) (AGPAT140), EC 2.3.1.51
   1-tetradecanoyl-sn-glycerol 3-phosphate + Myristoyl-ACP (n-C14:0ACP) → acyl carrier protein + 1,2-ditetradecanoyl-sn-glycerol 3-phosphate  (cytosol)
   Genes: HMPREF9612_RS08560 or HMPREF9612_RS03175 or WP_002515236.1 or HMPREF9612_RS00220 or WP_002516470.1 or WP_014166978.1 or WP_002517791.1
   MetaNetX MNXR81582

89. 1-tetradec-7-enoyl-sn-glycerol 3-phosphate O-acyltransferase (n-C14:1) (AGPAT141), EC 2.3.1.51
   1-tetradec-7-enoyl-sn-glycerol 3-phosphate + cis-tetradec-7-enoyl-[acyl-carrier protein] (n-C14:1) → acyl carrier protein + 1,2-ditetradec-7-enoyl-sn-glycerol 3-phosphate  (cytosol)
   Genes: WP_002517791.1 or WP_014166978.1 or HMPREF9612_RS00220 or WP_002515236.1 or WP_002516470.1 or HMPREF9612_RS08560 or HMPREF9612_RS03175
   MetaNetX MNXR68313